One subsystem of AGORA2 Staphylococcus aureus M0602, a genome-scale metabolic model of Staphylococcus aureus M0602, version 2.01: 17 reactions and 16 genes.

reaction | equation | compartment | EC | gene rule | PMID
ATP phosphoribosyltransferase | ATP + 5-Phospho-alpha-D-ribose 1-diphosphate -> Diphosphate + 1-(5-Phosphoribosyl)-ATP | cytosol | 2.4.2.17 | 1158689.3.2228_2.peg | -
phosphoribosyl-ATP pyrophosphatase | H2O + 1-(5-Phosphoribosyl)-ATP -> H+ + Diphosphate + 1-(5-Phosphoribosyl)-AMP | cytosol | 3.6.1.31 | 1158689.3.2220_5_4.peg | -
phosphoribosyl-AMP cyclohydrolase | H2O + 1-(5-Phosphoribosyl)-AMP -> 1-(5-Phosphoribosyl)-5-[(5-phosphoribosylamino)methylideneamino]imidazole-4-carboxamide | cytosol | 3.5.4.19 | 1158689.3.2220_5_4.peg | -
1-(5-phosphoribosyl)-5-[(5-phosphoribosylamino)methylideneamino)imidazole-4-carboxamide isomerase | 1-(5-Phosphoribosyl)-5-[(5-phosphoribosylamino)methylideneamino]imidazole-4-carboxamide <-> 5-[(5-phospho-1-deoxyribulos-1-ylamino)methylideneamino]-1-(5-phosphoribosyl)imidazole-4-carboxamide | cytosol | 5.3.1.16 | 1158689.3.2222_6.peg | -
Imidazole-glycerol-3-phosphate synthase | L-glutamine + 5-[(5-phospho-1-deoxyribulos-1-ylamino)methylideneamino]-1-(5-phosphoribosyl)imidazole-4-carboxamide -> 5-Amino-1-(5-Phospho-D-ribosyl)imidazole-4-carboxamide + D-erythro-1-(Imidazol-4-yl)glycerol 3-phosphate + L-glutamate + H+ | cytosol | 2.4.2.- | 1158689.3.2223_7.peg | -
imidazoleglycerol-phosphate dehydratase | D-erythro-1-(Imidazol-4-yl)glycerol 3-phosphate -> H2O + 3-(Imidazol-4-yl)-2-oxopropyl phosphate | cytosol | 4.2.1.19 | 1158689.3.2224_8.peg | -
Histidinol-phosphate aminotransferase (EC 2.6.1.9) | 2-Oxoglutarate + L-Histidinol phosphate <-> L-glutamate + 3-(Imidazol-4-yl)-2-oxopropyl phosphate | cytosol | 2.6.1.9 | U31_RS05250 and U31_RS15270 | -
histidinol-phosphatase | H2O + L-Histidinol phosphate -> L-Histidinol + phosphate | cytosol | 3.1.3.15 | - | -
histidinol dehydrogenase | H2O + L-Histidinol + 2 NAD+ -> 3 H+ + L-histidine + 2 NADH | cytosol | 1.1.1.23 | 1158689.3.2226_15.peg | -
Histidase | L-histidine -> Ammonium + Urocanate | cytosol | 4.3.1.3 | U31_RS15485 | -
Urocanase | H2O + Urocanate -> 4-Imidazolone-5-propanoate | cytosol | 4.2.1.49 | U31_RS13570 | -
Imidazolonepropionase | 4-Imidazolone-5-propanoate + H2O -> N-Formimidoyl-L-glutamate + H+ | cytosol | 3.5.2.7 | U31_RS13565 | -
formimidoylglutamase | N-Formimidoyl-L-glutamate + H2O + H+ -> Formamide + L-glutamate | cytosol | 3.5.3.8 | U31_RS13585 | -
L-histidinol:NAD+ oxidoreductase | L-Histidinol + NAD+ <-> H+ + L-Histidinal + NADH | cytosol | - | U31_RS15275 | -
L-histidinal:NAD+ oxidoreductase | H2O + L-Histidinal + NAD+ -> 2 H+ + L-histidine + NADH | cytosol | - | U31_RS15275 | -
Imidazole Acetaldeyde Dehydrogenase | H2O + imidazole-4-acetaldehyde + NAD+ -> 2 H+ + imidazol-4-ylacetate + NADH | cytosol | 1.2.1.3 | U31_RS11685 or U31_RS12555 | -
iad[c] amidohydrolase | H2O + Indole-3-acetamide -> indole-3-acetate + Ammonium | cytosol | 3.5.1.4 | U31_RS12105 | -

Subsystem: Histidine metabolism